Putative Transporters in an organism or community that the file does not name
Subsystem of GCF_001718795.1 (allons42/eBiota), a genome-scale metabolic model of an organism or community that the file does not name. It holds 5 reactions and 4 genes.
The model file names no subsystems; reactions are grouped by the subsystem or pathway that their identifiers have in BiGG, VMH, KEGG or MetaCyc, so a group may be only a fragment of its pathway.

1. Cyanate transport via proton symport
   Cyanate [extracellular space] + H+ [extracellular space] -> Cyanate [cytosol] + H+ [cytosol]
   Genes: WP_069242642.1

2. D-galactarte transport via proton symport, reversible
   D-Galactarate [extracellular space] + H+ [extracellular space] <-> D-Galactarate [cytosol] + H+ [cytosol]
   Genes: WP_069243055.1

3. D-glucarate transport via proton symport, reversible
   D-Glucarate [extracellular space] + H+ [extracellular space] <-> D-Glucarate [cytosol] + H+ [cytosol]
   Genes: WP_040142968.1 or WP_069243055.1

4. 3-hydroxycinnamic acid transport via proton symport, reversible
   3-hydroxycinnamic acid [extracellular space] + H+ [extracellular space] <-> 3-hydroxycinnamic acid [cytosol] + H+ [cytosol]
   Genes: WP_069243567.1

5. 3-(3-hydroxyphenyl)propionate transport via proton symport, reversible
   3-(3-hydroxy-phenyl)propionate [extracellular space] + H+ [extracellular space] <-> 3-(3-hydroxy-phenyl)propionate [cytosol] + H+ [cytosol]
   Genes: WP_069243567.1